AGORA2 Salmonella enterica subsp enterica serovar Agona str 02 O 05: Taurine and hypotaurine metabolism
Organism: Salmonella enterica subsp enterica serovar Agona str 02 O 05
3 reactions and 7 genes.

1. 3-Sulfoalanine Carboxy-Lyase, EC 4.1.1.15, 4.1.1.29
   L-cysteate(1-) + H+ → CO2 + Taurine  (cytosol)
   Genes: WP_001278580.1 or WP_000978690.1

2. L-arginine:taurine amidinotransferase
   L-arginine + Taurine ⇌ Ornithine + Taurocyamine  (cytosol)
   Genes: SA02_RS13370 or SA02_RS26065 or WP_000130175.1 or SA02_RS17680

3. Hypotaurine:NAD+ Oxidoreductase
   H2O + Hypotaurine + NAD+ ⇌ H+ + NADH + Taurine  (cytosol)
   Genes: WP_000160777.1